One subsystem of Lactobacillus fermentum strain 103 (Tjmoutinho/Lactobacillus), a genome-scale metabolic model of Limosilactobacillus fermentum: 26 reactions and 22 genes.
The model file names no subsystems; reactions are grouped by the subsystem or pathway that their identifiers have in BiGG, VMH, KEGG or MetaCyc, so a group may be only a fragment of its pathway.

1. Creatinine iminohydrolase, EC 3.5.4.1, 3.5.4.21
   H2O + H+ + Creatinine <=> NH3 + N-Methylhydantoin  (cytosol)
   Genes: 1613_._167_._peg_._729

2. 1-Pyrroline-4-hydroxy-2-carboxylate aminohydrolase (decyclizing), EC 3.5.4.22
   NH3 + 2,5-Dioxopentanoate => H2O + H+ + 1-Pyrroline-4-hydroxy-2-carboxylate  (cytosol)
   Genes: 1613_._167_._peg_._731

3. gamma-glutamyl-gamma aminobutyric acid dehydrogenase, EC 1.2.1.-
   H2O + NADP + gamma-glutamyl-gamma-butyraldehyde => NADPH + 2 H+ + gamma-Glutamyl-GABA  (cytosol)
   Genes: 1613_._167_._peg_._124

4. L-Arginine iminohydrolase, EC 3.5.3.6
   H2O + L-Arginine => NH3 + Citrulline  (cytosol)
   Genes: 1613_._167_._peg_._552 or 1613_._167_._peg_._552

5. N2-Acetyl-L-ornithine:2-oxoglutarate aminotransferase, EC 2.6.1.11
   2-Oxoglutarate + N-Acetylornithine <=> L-Glutamate + 2-Acetamido-5-oxopentanoate  (cytosol)
   Genes: 1613_._167_._peg_._330

6. ATP:L-glutamate 5-phosphotransferase, EC 2.7.2.11
   ATP + L-Glutamate <=> ADP + L-Glutamyl 5-phosphate  (cytosol)
   Genes: 1613_._167_._peg_._1045

7. L-glutamate-5-semialdehyde:NADP+ 5-oxidoreductase (phosphorylating), EC 1.2.1.41
   NADPH + H+ + L-Glutamyl 5-phosphate => NADP + Phosphate + L-Glutamate5-semialdehyde  (cytosol)
   Genes: 1613_._167_._peg_._1044

8. L-glutamate 5-semialdehyde dehydratase (spontaneous)
   L-Glutamate5-semialdehyde => H2O + H+ + 1-Pyrroline-5-carboxylate  (cytosol)

9. L-Proline:NADP+ 5-oxidoreductase, EC 1.5.1.2
   NADP + L-Proline <=> NADPH + 2 H+ + 1-Pyrroline-5-carboxylate  (cytosol)
   Genes: 1613_._167_._peg_._1236

10. L-Proline:NAD+ 5-oxidoreductase, EC 1.5.1.2
   NAD + L-Proline <=> NADH + 2 H+ + 1-Pyrroline-5-carboxylate  (cytosol)
   Genes: 1613_._167_._peg_._1236

11. Acetyl-CoA:L-glutamate N-acetyltransferase, EC 2.3.1.1
   Acetyl-CoA + L-Glutamate => CoA + H+ + N-Acetyl-L-glutamate  (cytosol)
   Genes: 1613_._167_._peg_._328

12. N2-Acetyl-L-ornithine:L-glutamate N-acetyltransferase, EC 2.3.1.35
   L-Glutamate + N-Acetylornithine <=> Ornithine + N-Acetyl-L-glutamate  (cytosol)
   Genes: 1613_._167_._peg_._328

13. L-ornithine carboxy-lyase (putrescine-forming), EC 4.1.1.17
   Ornithine + H+ => CO2 + Putrescine  (cytosol)
   Genes: 1613_._167_._peg_._118

14. L-ornithine ammonia-lyase (cyclizing; L-proline-forming), EC 4.3.1.12
   Ornithine => NH3 + L-Proline  (cytosol)
   Genes: 1613_._167_._peg_._2035

15. L-Arginine:4-aminobutanoate amidinotransferase, EC 2.1.4.1
   L-Arginine + GABA <=> Ornithine + 4-Guanidinobutanoate  (cytosol)
   Genes: 1613_._167_._peg_._177

16. Carbamoyl-phosphate:L-ornithine carbamoyltransferase, EC 2.1.3.3
   Ornithine + Carbamoylphosphate => Phosphate + H+ + Citrulline  (cytosol)
   Genes: 1613_._167_._peg_._554

17. 4-Guanidinobutanoate amidinohydrolase, EC 3.5.3.7
   H2O + 4-Guanidinobutanoate <=> Urea + GABA  (cytosol)
   Genes: 1613_._167_._peg_._2058

18. ATP:N-acetyl-L-glutamate 5-phosphotransferase, EC 2.7.2.8
   ATP + N-Acetyl-L-glutamate <=> ADP + n-acetylglutamyl-phosphate  (cytosol)
   Genes: 1613_._167_._peg_._329 or 1613_._167_._peg_._329

19. N-acetyl-L-glutamate-5-semialdehyde:NADP+ 5-oxidoreductase (phosphrylating), EC 1.2.1.38
   NADPH + H+ + n-acetylglutamyl-phosphate => NADP + Phosphate + 2-Acetamido-5-oxopentanoate  (cytosol)
   Genes: 1613_._167_._peg_._327

20. 4-Guanidinobutanamide amidohydrolase, EC 3.5.1.4
   H2O + 4-Guanidinobutanamide => NH3 + 4-Guanidinobutanoate  (cytosol)
   Genes: 1613_._167_._peg_._511

21. L-Arginine amidinohydrolase, EC 3.5.3.1
   H2O + L-Arginine => Ornithine + Urea  (cytosol)
   Genes: 1613_._167_._peg_._1862

22. carbamoyl-phosphate:N2-acetyl-L-ornithine carbamoyltransferase, EC 2.1.3.9
   Carbamoylphosphate + N-Acetylornithine => Phosphate + H+ + N-Acetyl-L-citrulline  (cytosol)
   Genes: 1613_._167_._peg_._175 or 1613_._167_._peg_._178

23. 4-aminobutanal:NAD+ 1-oxidoreductase, EC 1.2.1.-, 1.2.1.19, 1.2.1.3
   H2O + NAD + 4-Aminobutanal => NADH + 2 H+ + GABA  (cytosol)
   Genes: 1613_._167_._peg_._124

24. rxn05126, EC 1.2.1.-
   H2O + NAD + gamma-glutamyl-gamma-butyraldehyde => NADH + 2 H+ + gamma-Glutamyl-GABA  (cytosol)
   Genes: 1613_._167_._peg_._124

25. N2-succinyl-L-arginine iminohydrolase (decarboxylating), EC 2.6.1.69, 3.5.3.23
   2 H2O + 2 H+ + N2-Succinyl-L-arginine => CO2 + 2 NH3 + N2-Succinyl-L-ornithine  (cytosol)
   Genes: 1613_._167_._peg_._552

26. Urea-1-carboxylate amidohydrolase, EC 3.5.1.54
   H2O + 3 H+ + Allophanate => 2 CO2 + 2 NH3  (cytosol)
   Genes: 1613_._167_._peg_._928 and 1613_._167_._peg_._929

Subsystem: Arginine and proline metabolism